Lactobacillus parabrevis ATCC 53295 (Tjmoutinho/Lactobacillus): Arginine and proline metabolism
Organism: Levilactobacillus parabrevis ATCC 53295
8 reactions and 6 genes.
The model file names no subsystems; reactions are grouped by the subsystem or pathway that their identifiers have in BiGG, VMH, KEGG or MetaCyc, so a group may be only a fragment of its pathway.

reaction | equation | compartment | EC | gene rule | PMID
rxn02374_c: L-glutamate 5-semialdehyde dehydratase (spontaneous) | L-Glutamate5-semialdehyde → H2O + H+ + 1-Pyrroline-5-carboxylate | cytosol | - | - | -
rxn00931_c: L-Proline:NADP+ 5-oxidoreductase | NADP + L-Proline ⇌ NADPH + 2 H+ + 1-Pyrroline-5-carboxylate | cytosol | 1.5.1.2 | 1267003_._3_._peg_._600 | -
rxn00929_c: L-Proline:NAD+ 5-oxidoreductase | NAD + L-Proline ⇌ NADH + 2 H+ + 1-Pyrroline-5-carboxylate | cytosol | 1.5.1.2 | 1267003_._3_._peg_._600 | -
rxn05012_c: carbamoyl-phosphate:N2-acetyl-L-ornithine carbamoyltransferase | Carbamoylphosphate + N-Acetylornithine → Phosphate + H+ + N-Acetyl-L-citrulline | cytosol | 2.1.3.9 | 1267003_._3_._peg_._1677 | -
rxn01851_c: 4-aminobutanal:NAD+ 1-oxidoreductase | H2O + NAD + 4-Aminobutanal → NADH + 2 H+ + GABA | cytosol | 1.2.1.-, 1.2.1.19, 1.2.1.3 | 1267003_._3_._peg_._618 | -
rxn01462_c: 4-Guanidinobutanoate amidinohydrolase | H2O + 4-Guanidinobutanoate ⇌ Urea + GABA | cytosol | 3.5.3.7 | 1267003_._3_._peg_._770 | -
rxn01461_c: L-Arginine:4-aminobutanoate amidinotransferase | L-Arginine + GABA ⇌ Ornithine + 4-Guanidinobutanoate | cytosol | 2.1.4.1 | 1267003_._3_._peg_._1850 | -
rxn01019_c: Carbamoyl-phosphate:L-ornithine carbamoyltransferase | Ornithine + Carbamoylphosphate → Phosphate + H+ + Citrulline | cytosol | 2.1.3.3 | 1267003_._3_._peg_._1158 | -